A KEGG organism pathway
Organism: Allostella vacuolata (Prokaryotes > Bacteria > Alphaproteobacteria > Allostella) (part 5 of 9)
The steps and any description are KEGG's general ones. This genome's genes are matched to them by orthology.

Reaction sequence 63
(6) Orotidine 5'-phosphate <=> UMP. Orotidine 5'-phosphate <=> UMP + CO2 (R00965, EC 4.1.1.23). Catalysed by orotidine-5'-phosphate decarboxylase: pyrF (STVA_53500).

Reaction sequence 64 (genes listed for only part of it)
(1) Phenylacetic acid <=> Phenylacetyl-CoA. ATP + Phenylacetic acid + CoA <=> AMP + Diphosphate + Phenylacetyl-CoA (R02539, EC 6.2.1.30). Catalysed by phenylacetate-CoA ligase: STVA_16970, STVA_54670.
(2) Phenylacetyl-CoA <=> 2-(1,2-Epoxy-1,2-dihydrophenyl)acetyl-CoA. Reaction R09838. No gene is listed for this step.
(3) 2-(1,2-Epoxy-1,2-dihydrophenyl)acetyl-CoA <=> 2-Oxepin-2(3H)-ylideneacetyl-CoA (R09837, EC 5.3.3.18). Catalysed by 2-(1,2-epoxy-1,2-dihydrophenyl)acetyl-CoA isomerase: STVA_23250.
(4) 2-Oxepin-2(3H)-ylideneacetyl-CoA <=> 3-Oxo-5,6-dehydrosuberyl-CoA semialdehyde. Reaction R09836. No gene is listed for this step.
(5) 3-Oxo-5,6-dehydrosuberyl-CoA semialdehyde <=> 3-Oxo-5,6-dehydrosuberyl-CoA. Reaction R09820. No gene is listed for this step.
(6) 3-Oxo-5,6-dehydrosuberyl-CoA <=> 5-Carboxy-2-pentenoyl-CoA. 3-Oxo-5,6-dehydrosuberyl-CoA + CoA <=> 5-Carboxy-2-pentenoyl-CoA + Acetyl-CoA (R09839, EC 2.3.1.223). Catalysed by 2-(1,2-epoxy-1,2-dihydrophenyl)acetyl-CoA isomerase: STVA_23250.
(7) 5-Carboxy-2-pentenoyl-CoA <=> (3S)-3-Hydroxyadipyl-CoA. 5-Carboxy-2-pentenoyl-CoA + H2O <=> (3S)-3-Hydroxyadipyl-CoA (R06942, EC 4.2.1.17). Catalysed by enoyl-CoA hydratase: STVA_55140.
(8) (3S)-3-Hydroxyadipyl-CoA <=> 3-Oxoadipyl-CoA. (3S)-3-Hydroxyadipyl-CoA + NAD+ <=> 3-Oxoadipyl-CoA + NADH + H+ (R06941, EC 1.1.1.157). Catalysed by 3-hydroxybutyryl-CoA dehydrogenase: STVA_02310, STVA_10250, STVA_11090, STVA_54970.
(9) 3-Oxoadipyl-CoA <=> Succinyl-CoA. Succinyl-CoA + Acetyl-CoA <=> CoA + 3-Oxoadipyl-CoA (R00829, EC 2.3.1.16). Catalysed by acetyl-CoA acyltransferase: STVA_17790.

Reaction sequence 65 (genes listed for only part of it)
(1) Sulfur-carrier protein <=> Adenylyl-[sulfur-carrier protein]. Reaction R07459. No gene is listed for this step.
(2) Adenylyl-[sulfur-carrier protein] <=> Thiocarboxy-[sulfur-carrier protein]. Reaction R07461. No gene is listed for this step.
(3) New starting compound: Glycine <=> Iminoglycine. Glycine + Oxygen <=> Iminoglycine + Hydrogen peroxide (R07463, EC 1.4.3.19). Catalysed by glycine oxidase: STVA_26590.
(4) 1-Deoxy-D-xylulose 5-phosphate + Iminoglycine + Thiocarboxy-[sulfur-carrier protein] <=> 2-[(2R,5Z)-2-Carboxy-4-methylthiazol-5(2H)-ylidene]ethyl phosphate. 1-Deoxy-D-xylulose 5-phosphate + Iminoglycine + Thiocarboxy-[sulfur-carrier protein] <=> 2-[(2R,5Z)-2-Carboxy-4-methylthiazol-5(2H)-ylidene]ethyl phosphate + Sulfur-carrier protein + 2 H2O (R10247, EC 2.8.1.10). Catalysed by thiazole synthase: thiG (STVA_26610).
(5) 2-[(2R,5Z)-2-Carboxy-4-methylthiazol-5(2H)-ylidene]ethyl phosphate <=> 2-(2-Carboxy-4-methylthiazol-5-yl)ethyl phosphate. Reaction R09977. No gene is listed for this step.
(6) New starting compound: Aminoimidazole ribotide <=> 4-Amino-2-methyl-5-(phosphooxymethyl)pyrimidine. Aminoimidazole ribotide + S-Adenosyl-L-methionine <=> 4-Amino-2-methyl-5-(phosphooxymethyl)pyrimidine + 5'-Deoxyadenosine + L-Methionine + Formate + CO (R03472, EC 4.1.99.17). Catalysed by phosphomethylpyrimidine synthase: thiC (STVA_40980).
(7) 4-Amino-2-methyl-5-(phosphooxymethyl)pyrimidine <=> 4-Amino-5-hydroxymethyl-2-methylpyrimidine diphosphate. ATP + 4-Amino-2-methyl-5-(phosphooxymethyl)pyrimidine <=> ADP + 4-Amino-5-hydroxymethyl-2-methylpyrimidine diphosphate (R04509, EC 2.7.4.7). Catalysed by hydroxymethylpyrimidine/phosphomethylpyrimidine kinase: STVA_01660.
(8) 4-Amino-5-hydroxymethyl-2-methylpyrimidine diphosphate + 2-(2-Carboxy-4-methylthiazol-5-yl)ethyl phosphate <=> Thiamin monophosphate. 4-Amino-5-hydroxymethyl-2-methylpyrimidine diphosphate + 2-(2-Carboxy-4-methylthiazol-5-yl)ethyl phosphate <=> Thiamin monophosphate + Diphosphate + CO2 (R10712, EC 2.5.1.3). Catalysed by thiamine-phosphate pyrophosphorylase: thiE (STVA_01360).
(9) Thiamin monophosphate <=> Thiamin diphosphate. ATP + Thiamin monophosphate <=> ADP + Thiamin diphosphate (R00617, EC 2.7.4.16). Catalysed by thiamine-monophosphate kinase: thiL (STVA_31110).

Reaction sequence 66 (genes listed for only part of it)
(1) D-Erythrose 4-phosphate <=> 4-Phospho-D-erythronate. Reaction R01825. No gene is listed for this step.
(2) 4-Phospho-D-erythronate <=> 2-Oxo-3-hydroxy-4-phosphobutanoate. Reaction R04210. No gene is listed for this step.
(3) 2-Oxo-3-hydroxy-4-phosphobutanoate <=> O-Phospho-4-hydroxy-L-threonine. O-Phospho-4-hydroxy-L-threonine + 2-Oxoglutarate <=> 2-Oxo-3-hydroxy-4-phosphobutanoate + L-Glutamate (R05085, EC 2.6.1.52). Catalysed by phosphoserine aminotransferase: STVA_50090.
(4) O-Phospho-4-hydroxy-L-threonine <=> 2-Amino-3-oxo-4-phosphonooxybutyrate. O-Phospho-4-hydroxy-L-threonine + NAD+ <=> 2-Amino-3-oxo-4-phosphonooxybutyrate + NADH + H+ (R05681, EC 1.1.1.262). Catalysed by 4-hydroxythreonine-4-phosphate dehydrogenase: pdxA (STVA_17430).
(5) 2-Amino-3-oxo-4-phosphonooxybutyrate <=> 3-Amino-2-oxopropyl phosphate. 2-Amino-3-oxo-4-phosphonooxybutyrate <=> 3-Amino-2-oxopropyl phosphate + CO2 (R07406, EC 1.1.1.262). Catalysed by 4-hydroxythreonine-4-phosphate dehydrogenase: pdxA.
(6) 3-Amino-2-oxopropyl phosphate <=> Pyridoxine phosphate. 3-Amino-2-oxopropyl phosphate + 1-Deoxy-D-xylulose 5-phosphate <=> Pyridoxine phosphate + Orthophosphate + 2 H2O (R05838, EC 2.6.99.2). Catalysed by pyridoxine 5-phosphate synthase: pdxJ (STVA_19350).
(7) Pyridoxine phosphate <=> Pyridoxal phosphate. Pyridoxine phosphate + Oxygen <=> Hydrogen peroxide + Pyridoxal phosphate (R00278, EC 1.4.3.5). Catalysed by pyridoxamine 5'-phosphate oxidase: pdxH (STVA_05740).

Reaction sequence 67 (genes listed for only part of it)
(1) Uracil <=> 5,6-Dihydrouracil. Reaction R00978 or R00977. No gene is listed for this step.
(2) 5,6-Dihydrouracil <=> 3-Ureidopropionate. 5,6-Dihydrouracil + H2O <=> 3-Ureidopropionate (R02269, EC 3.5.2.2). Catalysed by dihydropyrimidinase: STVA_30980.
(3) 3-Ureidopropionate <=> beta-Alanine. 3-Ureidopropionate + H2O <=> beta-Alanine + CO2 + Ammonia (R00905, EC 3.5.1.6). Catalysed by beta-ureidopropionase / N-carbamoyl-L-amino-acid hydrolase: STVA_16770, STVA_26070, STVA_30360, amaB_1 (STVA_40940), amaB_2 (STVA_44360), STVA_48290.
(4) New starting compound: Thymine <=> (R)-5,6-Dihydrothymine. Reaction R01415 or R11026. No gene is listed for this step.
(5) (R)-5,6-Dihydrothymine <=> (R)-3-Ureidoisobutyrate. (R)-5,6-Dihydrothymine + H2O <=> (R)-3-Ureidoisobutyrate (R03055, EC 3.5.2.2). Catalysed by dihydropyrimidinase: STVA_30980.
(6) (R)-3-Ureidoisobutyrate <=> (R)-3-Amino-2-methylpropanoate. (R)-3-Ureidoisobutyrate + H2O <=> (R)-3-Amino-2-methylpropanoate + CO2 + Ammonia (R04666, EC 3.5.1.6). Catalysed by beta-ureidopropionase / N-carbamoyl-L-amino-acid hydrolase: STVA_16770, STVA_26070, STVA_30360, amaB_1, amaB_2, STVA_48290.

Reaction sequence 68 (genes listed for only part of it)
(1) L-Histidine <=> Urocanate. L-Histidine <=> Urocanate + Ammonia (R01168, EC 4.3.1.3). Catalysed by histidine ammonia-lyase: hutH (STVA_08610).
(2) Urocanate <=> 4-Imidazolone-5-propanoate. 4-Imidazolone-5-propanoate <=> Urocanate + H2O (R02914, EC 4.2.1.49). Catalysed by urocanate hydratase: hutU (STVA_08590).
(3) 4-Imidazolone-5-propanoate <=> N-Formimino-L-glutamate. 4-Imidazolone-5-propanoate + H2O <=> N-Formimino-L-glutamate (R02288, EC 3.5.2.7). Catalysed by imidazolonepropionase: hutI (STVA_08620).
(4) N-Formimino-L-glutamate <=> N-Formyl-L-glutamate. N-Formimino-L-glutamate + H2O <=> N-Formyl-L-glutamate + Ammonia (R02286, EC 3.5.3.13). Catalysed by formimidoylglutamate deiminase: STVA_08630.
(5) N-Formyl-L-glutamate <=> L-Glutamate. Reaction R00525. No gene is listed for this step.

Reaction sequence 69 (genes listed for only part of it)
(1) D-Galactonate <=> 2-Dehydro-3-deoxy-D-galactonate. Reaction R03033. No gene is listed for this step.
(2) 2-Dehydro-3-deoxy-D-galactonate <=> 2-Dehydro-3-deoxy-6-phospho-D-galactonate. ATP + 2-Dehydro-3-deoxy-D-galactonate <=> ADP + 2-Dehydro-3-deoxy-6-phospho-D-galactonate (R03387, EC 2.7.1.58). Catalysed by 2-dehydro-3-deoxygalactonokinase: dgoK (STVA_24230).
(3) 2-Dehydro-3-deoxy-6-phospho-D-galactonate <=> D-Glyceraldehyde 3-phosphate. 2-Dehydro-3-deoxy-6-phospho-D-galactonate <=> Pyruvate + D-Glyceraldehyde 3-phosphate (R01064, EC 4.1.2.21). Catalysed by 2-dehydro-3-deoxyphosphogalactonate aldolase: STVA_24220.
(4) D-Glyceraldehyde 3-phosphate <=> 3-Phospho-D-glyceroyl phosphate. Reaction R01061 (gapA), as in step 6 of reaction sequence 7.
(5) 3-Phospho-D-glyceroyl phosphate <=> 3-Phospho-D-glycerate. Reaction R01512 (pgk), as in step 7 of reaction sequence 7.

Reaction sequence 70 (genes listed for only part of it)
(1) D-Glucose 1-phosphate <=> ADP-glucose. Reaction R00948. No gene is listed for this step.
(2) ADP-glucose <=> Amylose. Reaction R02421. No gene is listed for this step.
(3) Amylose <=> Starch (R02110, EC 2.4.1.18). Catalysed by 1,4-alpha-glucan branching enzyme: glgB1 (STVA_35460).
(4) Starch <=> Maltodextrin. Starch + n H2O <=> (n+1) Maltodextrin (R11261, EC 3.2.1.68). Catalysed by isoamylase: STVA_35470.
(5) Maltodextrin <=> 1-alpha-D-[(1->4)-alpha-D-Glucosyl](n-1)-alpha-D-glucopyranoside (R01824, EC 5.4.99.15). Catalysed by (1->4)-alpha-D-glucan 1-alpha-D-glucosylmutase: glgY (STVA_35500).
(6) 1-alpha-D-[(1->4)-alpha-D-Glucosyl](n-1)-alpha-D-glucopyranoside <=> alpha,alpha-Trehalose. 1-alpha-D-[(1->4)-alpha-D-Glucosyl](n-1)-alpha-D-glucopyranoside + H2O <=> alpha,alpha-Trehalose + Maltodextrin (R11256, EC 3.2.1.141). Catalysed by maltooligosyltrehalose trehalohydrolase: STVA_35480.

Reaction sequence 71 (genes listed for only part of it)
(1) Betaine <=> N,N-Dimethylglycine. Reaction R13016. No gene is listed for this step.
(2) N,N-Dimethylglycine <=> Sarcosine. Reaction R01564 or R01565 or R13028. No gene is listed for this step.
(3) Sarcosine <=> Glycine. Sarcosine + H2O + Oxygen <=> Glycine + Formaldehyde + Hydrogen peroxide (R00610, EC 1.5.3.1). Catalysed by sarcosine oxidase, subunit alpha: soxA_1 (STVA_06630), soxA_2 (STVA_32140); sarcosine oxidase, subunit beta: STVA_06650, soxB_1 (STVA_32160); sarcosine oxidase, subunit delta: soxD_1 (STVA_06640), soxD_2 (STVA_32150); sarcosine oxidase, subunit gamma: STVA_06620, soxG-1 (STVA_32130). Alternatively: Sarcosine + Tetrahydrofolate + Oxygen <=> Glycine + 5,10-Methylenetetrahydrofolate + Hydrogen peroxide (R12967, EC 1.5.3.24). Catalysed by sarcosine oxidase, subunit alpha: soxA_1, soxA_2; sarcosine oxidase, subunit beta: STVA_06650, soxB_1; sarcosine oxidase, subunit delta: soxD_1, soxD_2; sarcosine oxidase, subunit gamma: STVA_06620, soxG-1.
(4) Glycine <=> L-Serine. Reaction R00945 (glyA_1, glyA_2), as in step 1 of reaction sequence 29.
(5) L-Serine <=> Pyruvate. L-Serine <=> Pyruvate + Ammonia (R00220, EC 4.3.1.19). Catalysed by threonine dehydratase: STVA_14980, STVA_23550, STVA_31440, STVA_39040, STVA_40890.

Reaction sequence 72 (genes listed for only part of it)
(1) L-Glutamate <=> 4-Aminobutanoate. Reaction R00261. No gene is listed for this step.
(2) 4-Aminobutanoate <=> Succinate semialdehyde. 4-Aminobutanoate + Pyruvate <=> Succinate semialdehyde + L-Alanine (R10178, EC 2.6.1.96). Catalysed by 4-aminobutyrate---pyruvate transaminase: STVA_05980, STVA_18280, STVA_27680, STVA_32590.
(3) Succinate semialdehyde <=> Succinate. Succinate semialdehyde + NAD+ + H2O <=> Succinate + NADH + H+ (R00713, EC 1.2.1.16). Catalysed by succinate-semialdehyde dehydrogenase / glutarate-semialdehyde dehydrogenase: davD (STVA_12850), STVA_36320. Alternatively: Succinate semialdehyde + NADP+ + H2O <=> Succinate + NADPH + H+ (R00714, EC 1.2.1.16, 1.2.1.79). Catalysed by succinate-semialdehyde dehydrogenase / glutarate-semialdehyde dehydrogenase: davD, STVA_36320.

Reaction sequence 73
(1) Dimethylallyl diphosphate + Isopentenyl diphosphate <=> Geranyl diphosphate. Dimethylallyl diphosphate + Isopentenyl diphosphate <=> Diphosphate + Geranyl diphosphate (R01658, EC 2.5.1.1). Catalysed by farnesyl diphosphate synthase: STVA_05860; geranylgeranyl diphosphate synthase, type II: ispA (STVA_04640).
(2) Geranyl diphosphate + Isopentenyl diphosphate <=> trans,trans-Farnesyl diphosphate. Geranyl diphosphate + Isopentenyl diphosphate <=> Diphosphate + trans,trans-Farnesyl diphosphate (R02003, EC 2.5.1.10). Catalysed by farnesyl diphosphate synthase: STVA_05860; geranylgeranyl diphosphate synthase, type II: ispA.
(3) trans,trans-Farnesyl diphosphate + Isopentenyl diphosphate <=> Geranylgeranyl diphosphate. trans,trans-Farnesyl diphosphate + Isopentenyl diphosphate <=> Diphosphate + Geranylgeranyl diphosphate (R02061, EC 2.5.1.29). Catalysed by geranylgeranyl diphosphate synthase, type II: ispA.

Reaction sequence 74 (genes listed for only part of it)
(1) L-Methionine <=> S-Adenosyl-L-methionine. Orthophosphate + Diphosphate + S-Adenosyl-L-methionine <=> ATP + L-Methionine + H2O (R00177, EC 2.5.1.6). Catalysed by S-adenosylmethionine synthetase: metK2 (STVA_52650).
(2) S-Adenosyl-L-methionine <=> S-Adenosyl-L-homocysteine. S-Adenosyl-L-methionine + DNA cytosine <=> S-Adenosyl-L-homocysteine + 5-Methylcytosine in DNA (R04858, EC 2.1.1.37). Catalysed by DNA (cytosine-5)-methyltransferase 1: STVA_38060.
(3) S-Adenosyl-L-homocysteine <=> L-Homocysteine. S-Adenosyl-L-homocysteine + H2O <=> Adenosine + L-Homocysteine (R00192, EC 3.13.2.1). Catalysed by adenosylhomocysteinase: ahcY (STVA_48610).
(4) L-Serine + L-Homocysteine <=> L-Cystathionine. Reaction R01290. No gene is listed for this step.

Reaction sequence 75 (genes listed for only part of it)
(1) D-Ribulose 5-phosphate <=> D-Arabinose 5-phosphate. D-Arabinose 5-phosphate <=> D-Ribulose 5-phosphate (R01530, EC 5.3.1.13). Catalysed by arabinose-5-phosphate isomerase: STVA_50320.
(2) D-Arabinose 5-phosphate <=> 3-Deoxy-D-manno-octulosonate 8-phosphate. 3-Deoxy-D-manno-octulosonate 8-phosphate + Orthophosphate <=> Phosphoenolpyruvate + D-Arabinose 5-phosphate + H2O (R03254, EC 2.5.1.55). Catalysed by 2-dehydro-3-deoxyphosphooctonate aldolase (KDO 8-P synthase): kdsA (STVA_29190).
(3) 3-Deoxy-D-manno-octulosonate 8-phosphate <=> 3-Deoxy-D-manno-octulosonate. Reaction R03350. No gene is listed for this step.
(4) 3-Deoxy-D-manno-octulosonate <=> CMP-3-deoxy-D-manno-octulosonate. CTP + 3-Deoxy-D-manno-octulosonate <=> Diphosphate + CMP-3-deoxy-D-manno-octulosonate (R03351, EC 2.7.7.38). Catalysed by 3-deoxy-manno-octulosonate cytidylyltransferase (CMP-KDO synthetase): kdsB (STVA_52090).

Reaction sequence 76 (genes listed for only part of it)
(1) L-Valine <=> 3-Methyl-2-oxobutanoic acid. Reaction R01214 (ilvE, STVA_11520, STVA_11930, STVA_18960, STVA_32220, ilvE2, STVA_37440, STVA_46020, ilvE1), as in step 5 of reaction sequence 4.
(2) 3-Methyl-2-oxobutanoic acid <=> 2-Dehydropantoate. 5,10-Methylenetetrahydrofolate + 3-Methyl-2-oxobutanoic acid + H2O <=> Tetrahydrofolate + 2-Dehydropantoate (R01226, EC 2.1.2.11). Catalysed by 3-methyl-2-oxobutanoate hydroxymethyltransferase: panB (STVA_18120).
(3) 2-Dehydropantoate <=> (R)-Pantoate. (R)-Pantoate + NADP+ <=> 2-Dehydropantoate + NADPH + H+ (R02472, EC 1.1.1.169). Catalysed by 2-dehydropantoate 2-reductase: STVA_02130, panE (STVA_04470), STVA_11670, STVA_33920, STVA_34260, STVA_37350, STVA_44160, STVA_44570.
(4) New starting compound: L-Aspartate <=> beta-Alanine. Reaction R00489. No gene is listed for this step.
(5) (R)-Pantoate + beta-Alanine <=> Pantothenate. Reaction R02473. No gene is listed for this step.

Reaction sequence 77 (genes listed for only part of it)
(1) Sulfate <=> Adenylyl sulfate. ATP + Sulfate <=> Diphosphate + Adenylyl sulfate (R00529, EC 2.7.7.4). Catalysed by bifunctional enzyme CysN/CysC: STVA_20550; sulfate adenylyltransferase subunit 2: cysD_2 (STVA_20560).
(2) Adenylyl sulfate <=> 3'-Phosphoadenylyl sulfate. ATP + Adenylyl sulfate <=> ADP + 3'-Phosphoadenylyl sulfate (R00509, EC 2.7.1.25). Catalysed by bifunctional enzyme CysN/CysC: STVA_20550.
(3) 3'-Phosphoadenylyl sulfate <=> Sulfite. Reaction R02021. No gene is listed for this step.
(4) Sulfite <=> Hydrogen sulfide. Hydrogen sulfide + 3 NADP+ + 3 H2O <=> Sulfite + 3 NADPH + 3 H+ (R00858, EC 1.8.1.2). Catalysed by sulfite reductase (NADPH) flavoprotein alpha-component: STVA_00520; sulfite reductase (NADPH) hemoprotein beta-component: STVA_18720.

Reaction sequence 78 (genes listed for only part of it)
(1) Pyruvate <=> (R)-2-Methylmalate. Reaction R07399. No gene is listed for this step.
(2) (R)-2-Methylmalate <=> 2-Methylmaleate. (R)-2-Methylmalate <=> 2-Methylmaleate + H2O (R03896, EC 4.2.1.35). Catalysed by 3-isopropylmalate/(R)-2-methylmalate dehydratase large subunit: leuC_1, leuC_2, leuC_3, leuC_4, leuC_5; 3-isopropylmalate/(R)-2-methylmalate dehydratase small subunit: leuD_1, leuD_2, leuD_3, leuD_4, leuD_5.
(3) 2-Methylmaleate <=> D-erythro-3-Methylmalate. 2-Methylmaleate + H2O <=> D-erythro-3-Methylmalate (R03898, EC 4.2.1.35). Catalysed by 3-isopropylmalate/(R)-2-methylmalate dehydratase large subunit: leuC_1, leuC_2, leuC_3, leuC_4, leuC_5; 3-isopropylmalate/(R)-2-methylmalate dehydratase small subunit: leuD_1, leuD_2, leuD_3, leuD_4, leuD_5.
(4) D-erythro-3-Methylmalate <=> 2-Oxobutanoate. 2-Oxobutanoate + CO2 + NADH + H+ <=> D-erythro-3-Methylmalate + NAD+ (R00994, EC 1.1.1.85). Catalysed by 3-isopropylmalate dehydrogenase: leuB_1, STVA_05460, leuB_2, leuB_3.

Reaction sequence 79 (genes listed for only part of it)
(1) GMP <=> Guanosine. GMP + H2O <=> Guanosine + Orthophosphate (R01227, EC 3.1.3.5). Catalysed by 5'/3'-nucleotidase: surE.
(2) Guanosine <=> Guanine. Guanosine + Orthophosphate <=> Guanine + alpha-D-Ribose 1-phosphate (R02147, EC 2.4.2.1). Catalysed by purine-nucleoside/S-methyl-5'-thioadenosine phosphorylase / adenosine deaminase: STVA_47800.
(3) Guanine <=> Xanthine. Reaction R01676. No gene is listed for this step.
(4) Xanthine <=> Urate. Reaction R02103 (STVA_25980, STVA_25970, STVA_22860, STVA_25960), as in step 7 of reaction sequence 21.

Reaction sequence 80 (genes listed for only part of it)
(1) 5-(2-Hydroxyethyl)-4-methylthiazole <=> 4-Methyl-5-(2-phosphooxyethyl)thiazole. Reaction R04448. No gene is listed for this step.
(2) New starting compound: 4-Amino-5-hydroxymethyl-2-methylpyrimidine <=> 4-Amino-2-methyl-5-(phosphooxymethyl)pyrimidine. ATP + 4-Amino-5-hydroxymethyl-2-methylpyrimidine <=> ADP + 4-Amino-2-methyl-5-(phosphooxymethyl)pyrimidine (R03471, EC 2.7.1.49). Catalysed by hydroxymethylpyrimidine/phosphomethylpyrimidine kinase: STVA_01660.
(3) 4-Amino-2-methyl-5-(phosphooxymethyl)pyrimidine <=> 4-Amino-5-hydroxymethyl-2-methylpyrimidine diphosphate. Reaction R04509 (STVA_01660), as in step 7 of reaction sequence 65.
(4) 4-Amino-5-hydroxymethyl-2-methylpyrimidine diphosphate + 4-Methyl-5-(2-phosphooxyethyl)thiazole <=> Thiamin monophosphate. 4-Amino-5-hydroxymethyl-2-methylpyrimidine diphosphate + 4-Methyl-5-(2-phosphooxyethyl)thiazole <=> Diphosphate + Thiamin monophosphate (R03223, EC 2.5.1.3). Catalysed by thiamine-phosphate pyrophosphorylase: thiE.

Reaction sequence 81 (genes listed for only part of it)
(1) 1,6-Anhydro-N-acetyl-beta-muramate <=> N-Acetylmuramic acid 6-phosphate. ATP + 1,6-Anhydro-N-acetyl-beta-muramate + H2O <=> ADP + N-Acetylmuramic acid 6-phosphate (R12755, EC 2.7.1.170). Catalysed by anhydro-N-acetylmuramic acid kinase: anmK (STVA_24550).
(2) N-Acetylmuramic acid 6-phosphate <=> N-Acetylmuramate. Reaction R11785. No gene is listed for this step.
(3) N-Acetylmuramate <=> N-Acetylmuramic acid alpha-1-phosphate. N-Acetylmuramate + ATP <=> N-Acetylmuramic acid alpha-1-phosphate + ADP (R11024, EC 2.7.1.221). Catalysed by N-acetylmuramate 1-kinase: STVA_50510.
(4) N-Acetylmuramic acid alpha-1-phosphate <=> UDP-N-acetylmuramate. N-Acetylmuramic acid alpha-1-phosphate + UTP <=> UDP-N-acetylmuramate + Diphosphate (R11025, EC 2.7.7.99). Catalysed by N-acetyl-alpha-D-muramate 1-phosphate uridylyltransferase: STVA_50520.

Reaction sequence 82 (genes listed for only part of it)
(1) Nitrate <=> Nitrite. Nitrite + Acceptor + H2O <=> Nitrate + Reduced acceptor (R00798, EC 1.7.99.-). Catalysed by nitrate reductase / nitrite oxidoreductase, alpha subunit: narG (STVA_04590); nitrate reductase / nitrite oxidoreductase, beta subunit: narH (STVA_04580); nitrate reductase gamma subunit: narI (STVA_04560). Alternatively: Nitrate + Hydroquinone <=> Nitrite + Quinone + H2O (R09497, EC 1.7.5.1). Catalysed by nitrate reductase / nitrite oxidoreductase, alpha subunit: narG; nitrate reductase / nitrite oxidoreductase, beta subunit: narH; nitrate reductase gamma subunit: narI.
(2) Nitrite <=> Ammonia. Reaction R00787 or R05712. No gene is listed for this step.

Reaction sequence 83 (genes listed for only part of it)
(1) Catechol <=> cis,cis-Muconate. Reaction R00817. No gene is listed for this step.
(2) cis,cis-Muconate <=> (S)-5-Oxo-2,5-dihydrofuran-2-acetate (R06989, EC 5.5.1.1). Catalysed by muconate cycloisomerase: STVA_06510.
(3) (S)-5-Oxo-2,5-dihydrofuran-2-acetate <=> 2-Oxo-2,3-dihydrofuran-5-acetate. Reaction R06990. No gene is listed for this step.
(4) 2-Oxo-2,3-dihydrofuran-5-acetate <=> 3-Oxoadipate. 2-Oxo-2,3-dihydrofuran-5-acetate + H2O <=> 3-Oxoadipate (R02991, EC 3.1.1.24). Catalysed by 3-oxoadipate enol-lactonase: pcaD (STVA_21920).

Reaction sequence 84 (genes listed for only part of it)
(1) Sedoheptulose 7-phosphate <=> D-glycero-alpha-D-manno-Heptose 7-phosphate (R09769, EC 5.3.1.28). Catalysed by D-sedoheptulose 7-phosphate isomerase: gmhA.
(2) D-glycero-alpha-D-manno-Heptose 7-phosphate <=> D-glycero-alpha-D-manno-Heptose 1,7-bisphosphate. Reaction R09770. No gene is listed for this step.
(3) D-glycero-alpha-D-manno-Heptose 1,7-bisphosphate <=> D-glycero-alpha-D-manno-Heptose 1-phosphate. D-glycero-alpha-D-manno-Heptose 1,7-bisphosphate + H2O <=> D-glycero-alpha-D-manno-Heptose 1-phosphate + Orthophosphate (R09771, EC 3.1.3.83). Catalysed by D-glycero-D-manno-heptose 1,7-bisphosphate phosphatase: STVA_02200.
(4) D-glycero-alpha-D-manno-Heptose 1-phosphate <=> GDP-D-glycero-alpha-D-manno-heptose. Reaction R09772. No gene is listed for this step.

Reaction sequence 85 (genes listed for only part of it)
(1) S,S-Dimethyl-beta-propiothetin <=> 3-(Methylthio)propanoate. Reaction R10333. No gene is listed for this step.
(2) 3-(Methylthio)propanoate <=> 3-(Methylthio)propanoyl-CoA. ATP + 3-(Methylthio)propanoate + CoA <=> AMP + Diphosphate + 3-(Methylthio)propanoyl-CoA (R10820, EC 6.2.1.44). Catalysed by 3-(methylthio)propionyl---CoA ligase: STVA_01050, STVA_17980.
(3) 3-(Methylthio)propanoyl-CoA <=> 3-(Methylthio)acryloyl-CoA. 3-(Methylthio)propanoyl-CoA + Acceptor <=> 3-(Methylthio)acryloyl-CoA + Reduced acceptor (R11130, EC 1.3.99.41). Catalysed by 3-(methylsulfanyl)propanoyl-CoA dehydrogenase: STVA_08720.
(4) 3-(Methylthio)acryloyl-CoA <=> Methanethiol + Acetaldehyde. Reaction R10936. No gene is listed for this step.

Further reactions
- (25R)-3alpha,7alpha,12alpha-Trihydroxy-5beta-cholestan-26-oyl-CoA <=> (25S)-3alpha,7alpha,12alpha-Trihydroxy-5beta-cholestan-26-oyl-CoA (R08734, EC 5.1.99.4). Catalysed by alpha-methylacyl-CoA racemase: STVA_44900.
- (25R)-3alpha,7alpha-Dihydroxy-5beta-cholestanoyl-CoA <=> (25S)-3alpha,7alpha-Dihydroxy-5beta-cholestanoyl-CoA (R08739, EC 5.1.99.4). Catalysed by alpha-methylacyl-CoA racemase: STVA_44900.
- 3-Oxopropanoate <=> 3-Hydroxypropanoate. 3-Hydroxypropanoate + NADP+ <=> 3-Oxopropanoate + NADPH + H+ (R09289, EC 1.1.1.-). Catalysed by 3-hydroxy acid dehydrogenase / malonic semialdehyde reductase: STVA_29460.
- 3-Hydroxypropionyl-CoA <=> Propenoyl-CoA. 3-Hydroxypropionyl-CoA <=> Propenoyl-CoA + H2O (R03045, EC 4.2.1.17). Catalysed by enoyl-CoA hydratase: STVA_55140.
- 2-Methylfumaryl-CoA <=> 3-Methylfumaryl-CoA (R09283, EC 5.4.1.3). Catalysed by 2-methylfumaryl-CoA isomerase: mct (STVA_20880).
- (3S)-Citramalyl-CoA <=> Acetyl-CoA + Pyruvate (R00237, EC 4.1.3.25). Catalysed by (S)-citramalyl-CoA lyase: STVA_52310.
- Catechol <=> 2-Hydroxymuconate semialdehyde. Catechol + Oxygen <=> 2-Hydroxymuconate semialdehyde (R00816, EC 1.13.11.2). Catalysed by catechol 2,3-dioxygenase: STVA_42970.
- 2-Hydroxymuconate <=> gamma-Oxalocrotonate (R03966, EC 5.3.2.6). Catalysed by 4-oxalocrotonate tautomerase: STVA_26430, STVA_44830.
- 2-Hydroxy-2,4-pentadienoate <=> 4-Hydroxy-2-oxopentanoate. 2-Hydroxy-2,4-pentadienoate + H2O <=> 4-Hydroxy-2-oxopentanoate (R02601, EC 4.2.1.80). Catalysed by 2-keto-4-pentenoate hydratase: STVA_24960, STVA_30170, STVA_45790.
- 4-Methylcatechol <=> 2-Hydroxy-5-methyl-cis,cis-muconic semialdehyde. 4-Methylcatechol + Oxygen <=> 2-Hydroxy-5-methyl-cis,cis-muconic semialdehyde (R05295, EC 1.13.11.2). Catalysed by catechol 2,3-dioxygenase: STVA_42970.
- 2-Hydroxy-5-methyl-cis,cis-muconate <=> 2-Oxo-5-methyl-cis-muconate (R05389, EC 5.3.2.6). Catalysed by 4-oxalocrotonate tautomerase: STVA_26430, STVA_44830.
- 3-Oxo-OPC8-CoA <=> OPC6-CoA. OPC6-CoA + Acetyl-CoA <=> CoA + 3-Oxo-OPC8-CoA (R07891, EC 2.3.1.16). Catalysed by acetyl-CoA acyltransferase: STVA_17790.
- 3-Oxo-OPC6-CoA <=> OPC4-CoA. OPC4-CoA + Acetyl-CoA <=> CoA + 3-Oxo-OPC6-CoA (R07895, EC 2.3.1.16). Catalysed by acetyl-CoA acyltransferase: STVA_17790.
- 3-Oxo-OPC4-CoA <=> (+)-7-Isojasmonic acid CoA. (+)-7-Isojasmonic acid CoA + Acetyl-CoA <=> CoA + 3-Oxo-OPC4-CoA (R07899, EC 2.3.1.16). Catalysed by acetyl-CoA acyltransferase: STVA_17790.
- 2-Oxoglutarate <=> L-Glutamate. L-Glutamate + NADP+ + H2O <=> 2-Oxoglutarate + Ammonia + NADPH + H+ (R00248, EC 1.4.1.13). Catalysed by glutamate synthase (NADPH) large chain: STVA_50270; glutamate synthase (NADPH) small chain: STVA_50290.
- 5'-Methylthioadenosine <=> S-Methyl-5-thio-D-ribose 1-phosphate. 5'-Methylthioadenosine + Orthophosphate <=> Adenine + S-Methyl-5-thio-D-ribose 1-phosphate (R01402, EC 2.4.2.28). Catalysed by 5'-methylthioadenosine phosphorylase: mtnP (STVA_07900); purine-nucleoside/S-methyl-5'-thioadenosine phosphorylase / adenosine deaminase: STVA_47800.
- S-Methyl-5-thio-D-ribose 1-phosphate <=> S-Methyl-5-thio-D-ribulose 1-phosphate (R04420, EC 5.3.1.23). Catalysed by methylthioribose-1-phosphate isomerase: mtnA (STVA_07910).
- Geranylgeranyl diphosphate <=> Prephytoene diphosphate. 2 Geranylgeranyl diphosphate <=> Diphosphate + Prephytoene diphosphate (R02065, EC 2.5.1.32). Catalysed by 15-cis-phytoene synthase: STVA_37710.
- Prephytoene diphosphate <=> 15-cis-Phytoene. Prephytoene diphosphate <=> Diphosphate + 15-cis-Phytoene (R04218, EC 2.5.1.32). Catalysed by 15-cis-phytoene synthase: STVA_37710.
- trans-Anhydromevalonate 5-phosphate <=> Isopentenyl phosphate. trans-Anhydromevalonate 5-phosphate <=> Isopentenyl phosphate + CO2 (R12895, EC 4.1.1.126). Catalysed by flavin prenyltransferase: ubiX.
- 5-Oxopentanoate <=> Glutarate. 5-Oxopentanoate + NAD+ + H2O <=> Glutarate + NADH + H+ (R02401, EC 1.2.1.20). Catalysed by succinate-semialdehyde dehydrogenase / glutarate-semialdehyde dehydrogenase: davD, STVA_36320.
- Glutaryl-CoA <=> Crotonoyl-CoA. Glutaryl-CoA + Electron-transferring flavoprotein <=> Crotonoyl-CoA + Reduced electron-transferring flavoprotein + CO2 (R02488, EC 1.3.8.6). Catalysed by glutaryl-CoA dehydrogenase: STVA_31270.
- L-2-Aminoadipate 6-semialdehyde <=> L-2-Aminoadipate (R13037). Catalysed by L-aminoadipate-semialdehyde dehydrogenase: STVA_15650.
- Hydrogenobyrinate a,c diamide <=> Cob(II)yrinate a,c diamide. Hydrogenobyrinate a,c diamide + Cobalt ion + ATP + H2O <=> Cob(II)yrinate a,c diamide + Orthophosphate + ADP + H+ (R05227, EC 6.6.1.2). Catalysed by cobaltochelatase CobN: STVA_43360; cobaltochelatase CobS: STVA_51230; cobaltochelatase CobT: cobT_1 (STVA_51240).
- 2-Phosphoglycolate <=> Glycolate. 2-Phosphoglycolate + H2O <=> Glycolate + Orthophosphate (R01334, EC 3.1.3.18). Catalysed by phosphoglycolate phosphatase: cbbZ (STVA_12820), STVA_29400, STVA_39290, STVA_54820.
- Glycolate + Oxygen <=> Glyoxylate + Hydrogen peroxide (R00475, EC 1.1.3.15). Catalysed by glycolate dehydrogenase FAD-linked subunit: STVA_10800; glycolate dehydrogenase FAD-binding subunit: STVA_10810; glycolate dehydrogenase iron-sulfur subunit: STVA_10820.
- Glyoxylate + L-Glutamate <=> 2-Oxoglutarate + Glycine. Glycine + 2-Oxoglutarate <=> Glyoxylate + L-Glutamate (R00372, EC 2.6.1.44). Catalysed by alanine-glyoxylate transaminase / serine-glyoxylate transaminase / serine-pyruvate transaminase: STVA_13320, STVA_24510.

This pathway is Metabolic pathways - Allostella vacuolata.
KEGG pathway svc01100
